Vitamins and Cofactor Biosynthesis in Trueperella pyogenes TP6375
Subsystem of EMBL GEMs Trueperella pyogenes TP6375, a genome-scale metabolic model of Trueperella pyogenes TP6375. It holds 3 reactions and 3 genes.
The model file names no subsystems; reactions are grouped by the subsystem or pathway that their identifiers have in BiGG, VMH, KEGG or MetaCyc, so a group may be only a fragment of its pathway.

reaction | equation | compartment | EC | gene rule | PMID
ACPS: Acyl Carrier Protein Synthase | CoA + H2O => 2 H+ + Pantetheine 4'-phosphate + Adenosine 3',5'-bisphosphate | cytosol | 3.6.1.- | WP_080312330.1 | -
MECDPDH4: 2C-methyl-D-erythritol 2,4 cyclodiphosphate dehydratase | 2-C-methyl-D-erythritol 2,4-cyclodiphosphate + H+ + Ferredoxin (reduced form 4:2) => 1-hydroxy-2-methyl-2-(E)-butenyl 4-diphosphate + H2O + Ferredoxin (oxidized form 4:2) | cytosol | - | ispG [WP_051521895_1] | -
PPNCL: Phosphopantothenate-cysteine ligase | D-4'-Phosphopantothenate + CTP + L-Cysteine => N-((R)-4-Phosphopantothenoyl)-L-cysteine + CDP + H+ + Phosphate | cytosol | 6.3.2.5 | WP_051521978.1 | -